One subsystem of GCA_009680455.1 (dienerlab/2026_strain_course), a genome-scale metabolic model of an organism or community that the file does not name: 18 reactions and 2 genes.

reaction | equation | compartment | EC | gene rule | PMID
Tryptamine:oxygen oxidoreductase(deaminating)(flavin-containing) | H2O + O2 + Tryptamine → NH3 + H2O2 + Indoleacetaldehyde | cytosol | 1.4.3.4 | WKRD01000001_1_277 or WKRD01000006_1_111 | -
Tyramine:oxygen oxidoreductase(deaminating)(flavin-containing) | H2O + O2 + Tyramine → NH3 + H2O2 + 4-Hydroxyphenylacetaldehyde | cytosol | 1.4.3.4 | WKRD01000001_1_277 or WKRD01000006_1_111 | -
Aminoacetone:oxygen oxidoreductase(deaminating)(flavin-containing) | H2O + O2 + Aminoacetone → NH3 + H2O2 + 2-Oxopropanal | cytosol | 1.4.3.4 | WKRD01000001_1_277 or WKRD01000006_1_111 | -
4-[(1R)-2-Amino-1-hydroxyethyl]-1,2-benzenediol:oxygen oxidoreductase(deaminating)(flavin-containing) | H2O + O2 + Arterenol → NH3 + H2O2 + 3,4-Dihydroxymandelaldehyde | cytosol | 1.4.3.4 | WKRD01000001_1_277 or WKRD01000006_1_111 | -
Phenethylamine:oxygen oxidoreductase (deaminating) | H2O + O2 + Phenethylamine → NH3 + H2O2 + alpha-Tolualdehyde | cytosol | 1.4.3.4 | WKRD01000001_1_277 or WKRD01000006_1_111 | -
5-Hydroxytryptamine:oxygen oxidoreductase(deaminating)(flavin-containing) | H2O + O2 + Serotonin → NH3 + H2O2 + 5-Hydroxyindoleacetaldehyde | cytosol | 1.4.3.4 | WKRD01000001_1_277 or WKRD01000006_1_111 | -
4-[(1R)-1-Hydroxy-2-(methylamino)ethyl]-1,2-benzenediol:oxygen oxidoreductase(deaminating)(flavin-containing) | H2O + O2 + L-Adrenaline → H2O2 + Methanamine + 3,4-Dihydroxymandelaldehyde | cytosol | 1.4.3.4 | WKRD01000001_1_277 or WKRD01000006_1_111 | -
N-Acetylputrescine:oxygen oxidoreductase(deaminating)(flavin-containing) | H2O + O2 + N-Acetylputrescine → NH3 + H2O2 + N4-Acetylaminobutanal | cytosol | 1.4.3.4 | WKRD01000001_1_277 or WKRD01000006_1_111 | -
4-(2-Aminoethyl)-1,2-benzenediol:oxygen oxidoreductase(deaminating)(flavin-containing) | H2O + O2 + Dopamine → NH3 + H2O2 + Protocatechuatealdehyde | cytosol | 1.4.3.4 | WKRD01000001_1_277 or WKRD01000006_1_111 | -
N-Methylhistamine:oxygen oxidoreductase (deaminating) (copper-containing) | H2O + O2 + 3-Methylhistamine → NH3 + H2O2 + Methylimidazoleacetaldehyde | cytosol | 1.4.3.4 | WKRD01000001_1_277 or WKRD01000006_1_111 | -
3-Methoxytyramine:oxygen oxidoreductase (deaminating) (copper-containing) | H2O + O2 + 3-Methoxytyramine → NH3 + H2O2 + 3-Methoxy-4-hydroxyphenylacetaldehyde | cytosol | 1.4.3.4 | WKRD01000001_1_277 or WKRD01000006_1_111 | -
L-Normetanephrine:oxygen oxidoreductase (deaminating) (copper-containing) | H2O + O2 + L-Normetanephrine → NH3 + H2O2 + 3-Methoxy-4-hydroxyphenylglycolaldehyde | cytosol | 1.4.3.4 | WKRD01000001_1_277 or WKRD01000006_1_111 | -
L-Metanephrine:oxygen oxidoreductase (deaminating) (flavin-containing) | H2O + O2 + L-Metanephrine → H2O2 + Methanamine + 3-Methoxy-4-hydroxyphenylglycolaldehyde | cytosol | 1.4.3.4 | WKRD01000001_1_277 or WKRD01000006_1_111 | -
3-Hydroxykynurenamine:oxygen oxidoreductase(deaminating)(flavin-containing) | O2 + 3-Hydroxykynurenamine → NH3 + H2O2 + Quinoline-4,8-diol | cytosol | 1.4.3.4 | WKRD01000001_1_277 or WKRD01000006_1_111 | -
5-Hydroxykynurenamine:oxygen oxidoreductase(deaminating)(flavin-containing) | O2 + 5-Hydroxykynurenamine → NH3 + H2O2 + Quinoline-4,6-diol | cytosol | 1.4.3.4 | WKRD01000001_1_277 or WKRD01000006_1_111 | -
didemethylcitalopram:oxygen oxidoreductase(deaminating)(flavin-containing) | H2O + O2 + Didemethylcitalopram → NH3 + H2O2 + Citalopram aldehyde | cytosol | 1.4.3.4 | WKRD01000001_1_277 or WKRD01000006_1_111 | -
Citalopram:oxygen oxidoreductase(deaminating)(flavin-containing) | H2O + O2 + Citalopram → H2O2 + Citalopram aldehyde + (CH3)2NH | cytosol | 1.4.3.4 | WKRD01000001_1_277 or WKRD01000006_1_111 | -
Demethylcitalopram:oxygen oxidoreductase(deaminating)(flavin-containing) | H2O + O2 + Demethylcitalopram → H2O2 + Methanamine + Citalopram aldehyde | cytosol | 1.4.3.4 | WKRD01000001_1_277 or WKRD01000006_1_111 | -

Genes: WKRD01000001_1_277, WKRD01000006_1_111

Subsystem: L-tryptophan degradation VI (via tryptamine)